Pseudomonas aeruginosa UCBPP-PA14 (sidrho/Capstone-modeling): Glycerophospholipid metabolism
Organism: Pseudomonas aeruginosa UCBPP-PA14
67 reactions and 23 genes.

- H2O + Glycerophosphoglycerol → Glycerol-3-phosphate + Glycerol in the cytosol. Glycerophosphodiester phosphodiesterase (Glycerophosphoglycerol) (EC 3.1.4.46), encoded by PA14_34250 or glpQ [PA14_04550]. *JAB 12/19/13 - fatty acid and lipid pathways from Burk mods, GPRs double checked by JAB
- FAD + Glycerol-3-phosphate ⇌ Glycerone-phosphate + FADH2 in the cytosol. sn-Glycerol-3-phosphate:(acceptor) 2-oxidoreductase (EC 1.1.99.5), encoded by glpD [PA14_17930] or glpD2 [PA14_24950]. *JAB 06/25/14 - anaerobic version of glpD binds to FAD, should possibly add ubiquinone-8 geq ubiquinol-8 as other cofactors (?), aerJAB 12/13/13 - req. for cpd15534[c] synthesis, direct translation from Burk for lipid pathway GPRs, needs curation based on literature, originally (BCAL2355 - 3e-58, pssA)
- NADH + H+ + Glycerone-phosphate → NAD + Glycerol-3-phosphate in the cytosol. sn-Glycerol-3-phosphate:NAD+ 2-oxidoreductase (EC 1.1.1.261, 1.1.1.94), encoded by gpsA [PA14_43640]. *JAB 06/25/14 - minimally active enzyme compared to glpD (rxn00616), can use either NAD or NADP, made irreversible based on description of function in E. coli and PPU
- Glycerol-3-phosphate + CDP-diacylglycerol → CMP + Phosphatidylglycerophosphate in the cytosol. CDPdiacylglycerol:sn-glycerol-3-phosphate 3-phosphatidyltransferase reversible (EC 2.7.8.5), encoded by pgsA [PA14_30670].
- H2O + Phosphatidylglycerophosphate → Phosphate + Phosphatidylglycerol in the cytosol. Phosphatidylglycerophosphate phosphohydrolase (EC 3.1.3.27), encoded by pgpA [PA14_11470].
- CDP-diacylglycerol + Phosphatidylglycerol → CMP + Cardiolipin in the cytosol. cardiolipin synthetase (EC 2.7.8.-), encoded by ybhO [PA14_36690].
- 2 Phosphatidylglycerol → Glycerol + Cardiolipin in the cytosol. cardiolipin synthase reversible (EC 2.7.8.-), encoded by cls [PA14_71220].
- 2 Phosphatidylglycerol dihexadecanoyl ⇌ Glycerol + cardiolipin tetrahexadecanoyl in the cytosol. cardiolipin synthase (periplasmic, n-C16:0) (EC 2.7.8.-), encoded by ybhO [PA14_36690] or cls [PA14_71220]. *PY 04/15/14 Added for the biomass production of cardiolipin. Rxn name taken from SEED master list, but also is essentially rPY00178 from Burk. Genes are orthologs of Burk genes.
- 2 Phosphatidylglycerol dihexadec-9-enoyl ⇌ Glycerol + cardiolipin tetrahexadec-9-enoyl in the cytosol. cardiolipin synthase (periplasmic, n-C16:1) (EC 2.7.8.-), encoded by ybhO [PA14_36690] or cls [PA14_71220]. *PY 04/15/14 Added for the biomass production of cardiolipin. Rxn name taken from SEED master list, but also is essentially rPY00179 from Burk. Genes are orthologs of Burk genes.
- 2 Phosphatidylglycerol dioctadecanoyl ⇌ Glycerol + cardiolipin tetraoctadecanoyl in the cytosol. cardiolipin synthase (periplasmic, n-C18:0) (EC 2.7.8.-), encoded by ybhO [PA14_36690] or cls [PA14_71220]. *PY 04/15/14 Added for the biomass production of cardiolipin. Rxn name taken from SEED master list. Genes are same as for rxn08229.
- 2 Phosphatidylglycerol dioctadec-11-enoyl ⇌ Glycerol + cardiolipin tetraoctadec-11-enoyl in the cytosol. cardiolipin synthase (periplasmic, n-C18:1) (EC 2.7.8.-), encoded by ybhO [PA14_36690] or cls [PA14_71220]. *PY 04/15/14 Added for the biomass production of cardiolipin. Rxn name taken from SEED master list, but also is essentially rPY00181 from Burk. Genes are orthologs of Burk genes.
- H2O + Phosphatidylglycerol → Glycerol-3-phosphate + 1,2-Diacyl-sn-glycerol in the cytosol. Phosphatidylglycerol cholinephosphohydrolase (EC 3.1.4.3), encoded by plcN [PA14_21110] or plcH [PA14_53360].
- Glycerol-3-phosphate + CDP-1,2-didodecanoylglycerol ⇌ CMP + Phosphatidylglycerophosphate didodecanoyl in the cytosol. Phosphatidylglycerol synthase (n-C12:0) (EC 2.7.8.5), encoded by pgsA [PA14_30670]. *JAB 12/19/13 - fatty acid and lipid pathways from Burk mods, GPRs double checked by JAB
- H2O + Phosphatidylglycerophosphate didodecanoyl → Phosphate + H+ + Phosphatidylglycerol didodecanoyl in the cytosol. phosphatidylglycerol phosphate phosphatase (n-C14:0) (EC 3.1.3.27), encoded by pgpA [PA14_11470]. *JAB 12/19/13 - fatty acid and lipid pathways from Burk mods, GPRs double checked by JAB
- Glycerol-3-phosphate + CDP-1,2-ditetradecanoylglycerol ⇌ CMP + Phosphatidylglycerophosphate ditetradecanoyl in the cytosol. Phosphatidylglycerol synthase (n-C14:0) (EC 2.7.8.5), encoded by pgsA [PA14_30670]. *JAB 12/19/13 - fatty acid and lipid pathways from Burk mods, GPRs double checked by JAB
- H2O + Phosphatidylglycerophosphate ditetradecanoyl → Phosphate + H+ + Phosphatidylglycerol ditetradecanoyl in the cytosol. phosphatidylglycerol phosphate phosphatase (n-C14:0) (EC 3.1.3.27), encoded by pgpA [PA14_11470]. *JAB 12/19/13 - fatty acid and lipid pathways from Burk mods, GPRs double checked by JAB
- Glycerol-3-phosphate + CDP-1,2-ditetradec-7-enoylglycerol ⇌ CMP + Phosphatidylglycerophosphate ditetradec-7-enoyl in the cytosol. Phosphatidylglycerol synthase (n-C14:1) (EC 2.7.8.5), encoded by pgsA [PA14_30670]. *JAB 12/19/13 - fatty acid and lipid pathways from Burk mods, GPRs double checked by JAB
- H2O + Phosphatidylglycerophosphate ditetradec-7-enoyl → Phosphate + H+ + Phosphatidylglycerol ditetradec-7-enoyl in the cytosol. phosphatidylglycerol phosphate phosphatase (n-C14:1) (EC 3.1.3.27), encoded by pgpA [PA14_11470]. *JAB 12/19/13 - fatty acid and lipid pathways from Burk mods, GPRs double checked by JAB
- Glycerol-3-phosphate + CDP-1,2-dihexadecanoylglycerol ⇌ CMP + Phosphatidylglycerophosphate dihexadecanoyl in the cytosol. Phosphatidylglycerol synthase (n-C16:0) (EC 2.7.8.5), encoded by pgsA [PA14_30670]. *JAB 12/19/13 - fatty acid and lipid pathways from Burk mods, GPRs double checked by JAB
- H2O + Phosphatidylglycerophosphate dihexadecanoyl → Phosphate + H+ + Phosphatidylglycerol dihexadecanoyl in the cytosol. phosphatidylglycerol phosphate phosphatase (n-C16:0) (EC 3.1.3.27), encoded by pgpA [PA14_11470]. *JAB 12/19/13 - fatty acid and lipid pathways from Burk mods, GPRs double checked by JAB
- Glycerol-3-phosphate + CDP-1,2-dihexadec-9-enoylglycerol ⇌ CMP + Phosphatidylglycerophosphate dihexadec-9-enoyl in the cytosol. Phosphatidylglycerol synthase (n-C16:1) (EC 2.7.8.5), encoded by pgsA [PA14_30670]. *JAB 12/19/13 - fatty acid and lipid pathways from Burk mods, GPRs double checked by JAB
- H2O + Phosphatidylglycerophosphate dihexadec-9-enoyl → Phosphate + H+ + Phosphatidylglycerol dihexadec-9-enoyl in the cytosol. phosphatidylglycerol phosphate phosphatase (n-C16:1) (EC 3.1.3.27), encoded by pgpA [PA14_11470]. *JAB 12/19/13 - fatty acid and lipid pathways from Burk mods, GPRs double checked by JAB
- Glycerol-3-phosphate + CDP-1,2-dioctadecanoylglycerol ⇌ CMP + Phosphatidylglycerophosphate dioctadecanoyl in the cytosol. Phosphatidylglycerol synthase (n-C18:0) (EC 2.7.8.5), encoded by pgsA [PA14_30670]. *JAB 12/19/13 - fatty acid and lipid pathways from Burk mods, GPRs double checked by JAB
- H2O + Phosphatidylglycerophosphate dioctadecanoyl → Phosphate + H+ + Phosphatidylglycerol dioctadecanoyl in the cytosol. phosphatidylglycerol phosphate phosphatase (n-C18:0) (EC 3.1.3.27), encoded by pgpA [PA14_11470]. *JAB 12/19/13 - fatty acid and lipid pathways from Burk mods, GPRs double checked by JAB
- Glycerol-3-phosphate + CDP-1,2-dioctadec-11-enoylglycerol ⇌ CMP + Phosphatidylglycerophosphate dioctadec-11-enoyl in the cytosol. Phosphatidylglycerol synthase (n-C18:1) (EC 2.7.8.5), encoded by pgsA [PA14_30670]. *JAB 12/19/13 - fatty acid and lipid pathways from Burk mods, GPRs double checked by JAB
- H2O + Phosphatidylglycerophosphate dioctadec-11-enoyl → Phosphate + H+ + Phosphatidylglycerol dioctadec-11-enoyl in the cytosol. phosphatidylglycerol phosphate phosphatase (n-C18:1) (EC 3.1.3.27), encoded by pgpA [PA14_11470]. *JAB 12/19/13 - fatty acid and lipid pathways from Burk mods, GPRs double checked by JAB
- Glycerol-3-phosphate + Acyl-CoA → CoA + 2-Lysophosphatidate in the cytosol. acyl-CoA:sn-glycerol-3-phosphate 1-O-acyltransferase (EC 2.3.1.15), encoded by PA14_07580 or PA14_14860 or plsX [PA14_25640].
- Acyl-CoA + 2-Lysophosphatidate → CoA + 1,2-diacyl-sn-glycerol 3-phosphate in the cytosol. acyl-CoA:1-acyl-sn-glycerol-3-phosphate 2-O-acyltransferase (EC 2.3.1.51), encoded by PA14_00060.
- CTP + H+ + 1,2-diacyl-sn-glycerol 3-phosphate ⇌ PPi + CDP-diacylglycerol in the cytosol. phosphatidate cytidylyltransferase reversible (EC 2.7.7.41), encoded by cdsA [PA14_17120]. *JAB 01/31/14 - made reversible, should check stoichiometry
- Choline + CDP-diacylglycerol → CMP + Lecithin + H+ in the cytosol. CDP-diacylglycerol:choline O-phosphatidyltransferase (EC 2.7.8.24), encoded by pcs [PA14_14110]. *LJD 12/14/18 - replaced rPY00214 with equivalent reaction in model seed. PY 04/14/14 - PAO1 can produce phosphatidylcholine (aka PC, lecithin) when grown on rich media and minimal media when choline is provided, but cannot produce PC on minimal media when choline is not provided. PA3857 is the phosphatidylchoine synthase (Pcs) gene. There also appears to be a PmtA gene (PA0798), which in other bacteria, produces PC from the triple methylation of phosphatidylethanolamine, but this gene seems to be nonfunctional in PAO1. Reaction is essentially rxn06971 from SEED master list.
- H2O + Lecithin → Choline + 1,2-diacyl-sn-glycerol 3-phosphate in the cytosol. phospholipase D (EC 3.1.4.4), encoded by pldA [PA14_18970]. *PY 04/14/14 - PAO1 can hydrolyze phosphatidylcholine via phospholipase D (pldA). This reaction is essentially rxn05963 from the SEED master list. "PldA has also been shown to contribute to the pathogenesis of P. auerginosa in the rat lung model of infection."
- CTP + 1,2-diacyl-sn-glycerol 3-phosphate → PPi + CDP-diacylglycerol in the cytosol. CDP-Diacylglycerol synthetase (Ecoli) (EC 2.7.7.41), encoded by cdsA [PA14_17120] or cdsA [PA14_31760].
- H2O + Lecithin → Phosphocholine + 1,2-Diacyl-sn-glycerol + H+ in the cytosol. Phosphatidylcholine cholinephosphohydrolase (EC 3.1.4.3), encoded by plcN [PA14_21110] or plcH [PA14_53360].
- H2O + Phosphocholine → Phosphate + Choline in the cytosol. Phosphocholine phosphohydrolase (EC 3.1.3.75), encoded by pchP [PA14_69870].
- NADPH + H+ + Glycerone-phosphate → NADP + Glycerol-3-phosphate in the cytosol. Glycerol-3-phosphate dehydrogenase (NADP) (EC 1.1.1.261, 1.1.1.94), encoded by gpsA [PA14_43640]. *JAB 06/25/14 - minimally active enzyme compared to glpD (rxn00616), can use either NAD or NADP, made irreversible based on description of function in E. coli and PPU
- 2 pg160161 → clpn160161 + Glycerol in the cytosol. Cardiolipin synthase (n-C16:0 16:1) (EC 2.7.8.-), encoded by ybhO [PA14_36690] or cls [PA14_71220]. *PY 04/15/14 Added for the biomass production of clpn170cyc. Taken from Burk. Genes are orthologs from Burk.
- 2 pg180181 → clpn180181 + Glycerol in the cytosol. Cardiolipin synthase (n-C18:0 18:1) (EC 2.7.8.-), encoded by ybhO [PA14_36690] or cls [PA14_71220]. *PY 04/15/14 Added for the biomass production of clpn190cyc. Taken from Burk. Genes are orthologs from Burk.
- H2O + Glycerophosphoethanolamine → Glycerol-3-phosphate + Aminoethanol in the cytosol. Glycerophosphodiester phosphodiesterase (Glycerophosphoethanolamine) (EC 3.1.4.2, 3.1.4.46), encoded by glpQ [PA14_04550].
- Aminoethanol → NH3 + Acetaldehyde in the cytosol. Ethanolamine ammonia-lyase (EC 4.3.1.7), encoded by eutB [PA14_11770] and eutC [PA14_11760].
- H2O + Glycerophosphocholine → Glycerol-3-phosphate + Choline in the cytosol. Glycerophosphodiester phosphodiesterase (Glycerophosphocholine) (EC 3.1.4.2, 3.1.4.46), encoded by glpQ [PA14_04550].
- L-Serine + CDP-1,2-didodecanoylglycerol → CMP + H+ + phosphatidylserine didodecanoyl in the cytosol. Phosphatidylserine syntase (n-C12:0) (EC 2.7.8.8), encoded by pssA [PA14_62120]. *JAB 12/19/13 - fatty acid and lipid pathways from Burk mods, GPRs double checked by JAB
- 2 H+ + phosphatidylserine didodecanoyl ⇌ CO2 + phosphatidylethanolamine didodecanoyl in the cytosol. Phosphatidylserine decarboxylase (n-C12:0) (EC 4.1.1.65), encoded by psd [PA14_65500]. *JAB 12/19/13 - fatty acid and lipid pathways from Burk mods, GPRs double checked by JAB
- L-Serine + CDP-1,2-ditetradecanoylglycerol → CMP + H+ + phosphatidylserine ditetradecanoyl in the cytosol. Phosphatidylserine syntase (n-C14:0) (EC 2.7.8.8), encoded by pssA [PA14_62120]. *JAB 12/19/13 - fatty acid and lipid pathways from Burk mods, GPRs double checked by JAB
- 2 H+ + phosphatidylserine ditetradecanoyl ⇌ CO2 + phosphatidylethanolamine ditetradecanoyl in the cytosol. Phosphatidylserine decarboxylase (n-C14:0) (EC 4.1.1.65), encoded by psd [PA14_65500]. *JAB 12/19/13 - fatty acid and lipid pathways from Burk mods, GPRs double checked by JAB
- L-Serine + CDP-1,2-ditetradec-7-enoylglycerol → CMP + H+ + phosphatidylserine ditetradec-7-enoyl in the cytosol. Phosphatidylserine syntase (n-C14:1) (EC 2.7.8.8), encoded by pssA [PA14_62120]. *JAB 12/19/13 - fatty acid and lipid pathways from Burk mods, GPRs double checked by JAB
- 2 H+ + phosphatidylserine ditetradec-7-enoyl ⇌ CO2 + phosphatidylethanolamine ditetradec-7-enoyl in the cytosol. Phosphatidylserine decarboxylase (n-C14:1) (EC 4.1.1.65), encoded by psd [PA14_65500]. *JAB 12/19/13 - fatty acid and lipid pathways from Burk mods, GPRs double checked by JAB
- L-Serine + CDP-1,2-dihexadecanoylglycerol → CMP + H+ + phosphatidylserine dihexadecanoyl in the cytosol. Phosphatidylserine syntase (n-C16:0) (EC 2.7.8.8), encoded by pssA [PA14_62120]. *JAB 12/12/13 - req. for cpd15531[c] synthesis, direct translation from Burk for lipid pathway GPRs, needs curation based on literature, originally (BCAL2355 - 3e-58)
- 2 H+ + phosphatidylserine dihexadecanoyl ⇌ CO2 + phosphatidylethanolamine dihexadecanoyl in the cytosol. Phosphatidylserine decarboxylase (n-C16:0) (EC 4.1.1.65), encoded by psd [PA14_65500]. *JAB 12/12/13 - req. for cpd15531[c] synthesis, direct translation from Burk for lipid pathway GPRs, needs curation based on literature, originally (BCAL2356 - 0.002, but annotated as psd)
- L-Serine + CDP-1,2-dihexadec-9-enoylglycerol → CMP + H+ + phosphatidylserine dihexadec-9-enoyl in the cytosol. Phosphatidylserine syntase (n-C16:1) (EC 2.7.8.8), encoded by pssA [PA14_62120]. *JAB 12/12/13 - req. for cpd15532[c] synthesis, direct translation from Burk for lipid pathway GPRs, needs curation based on literature, originally BCAL2355
- 2 H+ + phosphatidylserine dihexadec-9-enoyl ⇌ CO2 + phosphatidylethanolamine dihexadec-9enoyl in the cytosol. Phosphatidylserine decarboxylase (n-C16:1) (EC 4.1.1.65), encoded by psd [PA14_65500]. *JAB 12/12/13 - req. for cpd15532[c] synthesis, direct translation from Burk for lipid pathway GPRs, needs curation based on literature, originally BCAL2356
- L-Serine + CDP-1,2-dioctadecanoylglycerol → CMP + H+ + phosphatidylserine dioctadecanoyl in the cytosol. Phosphatidylserine syntase (n-C18:0) (EC 2.7.8.8), encoded by pssA [PA14_62120]. *JAB 12/19/13 - fatty acid and lipid pathways from Burk mods, GPRs double checked by JAB
- 2 H+ + phosphatidylserine dioctadecanoyl ⇌ CO2 + phosphatidylethanolamine dioctadecanoyl in the cytosol. Phosphatidylserine decarboxylase (n-C18:0) (EC 4.1.1.65), encoded by psd [PA14_65500]. *JAB 12/19/13 - fatty acid and lipid pathways from Burk mods, GPRs double checked by JAB
- L-Serine + CDP-1,2-dioctadec-11-enoylglycerol → CMP + H+ + phosphatidylserine dioctadec-11-enoyl in the cytosol. Phosphatidylserine syntase (n-C18:1) (EC 2.7.8.8), encoded by pssA [PA14_62120].
- 2 H+ + phosphatidylserine dioctadec-11-enoyl ⇌ CO2 + phosphatidylethanolamine dioctadec-11-enoyl in the cytosol. Phosphatidylserine decarboxylase (n-C18:1) (EC 4.1.1.65), encoded by psd [PA14_65500]. *JAB 12/13/13 - req. for cpd15534[c] synthesis, direct translation from Burk for lipid pathway GPRs, needs curation based on literature, originally (BCAL2356 - 0.002, psd)
- 2 H+ + Dianteisoheptadecanoylphosphatidylserine ⇌ CO2 + Dianteisoheptadecanoylphosphatidylethanolamine in the cytosol. anteisoheptadecanoyl-phosphatidylserine decarboxylase (EC 4.1.1.65), encoded by psd [PA14_65500]. *JAB 12/19/13 from iBsu1103: Bsu0230, Bsu gene mappings are wrong (peg to locus tag is offset somewhere, but gene identifiers and start sequence location seems to match)
- 2 H+ + Dianteisopentadecanoylphosphatidylserine ⇌ CO2 + Dianteisopentadecanoylphosphatidylethanolamine in the cytosol. anteisopentadecanoyl-phosphatidylserine decarboxylase (EC 4.1.1.65), encoded by psd [PA14_65500]. *JAB 12/19/13 from iBsu1103: Bsu0230, Bsu gene mappings are wrong (peg to locus tag is offset somewhere, but gene identifiers and start sequence location seems to match)
- 2 H+ + Diisoheptadecanoylphosphatidylserine ⇌ CO2 + Diisoheptadecanoylphosphatidylethanolamine in the cytosol. isoheptadecanoyl-phosphatidylserine decarboxylase (EC 4.1.1.65), encoded by psd [PA14_65500]. *JAB 12/19/13 from iBsu1103: Bsu0230, Bsu gene mappings are wrong (peg to locus tag is offset somewhere, but gene identifiers and start sequence location seems to match)
- 2 H+ + Diisohexadecanoylphosphatidylserine ⇌ CO2 + Diisohexadecanoylphosphatidylethanolamine in the cytosol. isohexadecanoyl-phosphatidylserine decarboxylase (EC 4.1.1.65), encoded by psd [PA14_65500]. *JAB 12/19/13 from iBsu1103: Bsu0230, Bsu gene mappings are wrong (peg to locus tag is offset somewhere, but gene identifiers and start sequence location seems to match)
- 2 H+ + Diisopentadecanoylphosphatidylserine ⇌ CO2 + Diisopentadecanoylphosphatidylethanolamine in the cytosol. isopentadecanoyl-phosphatidylserine decarboxylase (EC 4.1.1.65), encoded by psd [PA14_65500]. *JAB 12/19/13 from iBsu1103: Bsu0230, Bsu gene mappings are wrong (peg to locus tag is offset somewhere, but gene identifiers and start sequence location seems to match)
- 2 H+ + Diisotetradecanoylphosphatidylserine ⇌ CO2 + Diisotetradecanoylphosphatidylethanolamine in the cytosol. isotetradecanoyl-phosphatidylserine decarboxylase (EC 4.1.1.65), encoded by psd [PA14_65500]. *JAB 12/19/13 from iBsu1103: Bsu0230, Bsu gene mappings are wrong (peg to locus tag is offset somewhere, but gene identifiers and start sequence location seems to match)
- ps_BS → CO2 + Phosphatidylethanolamine in the cytosol. phosphatidylserine decarboxylase (EC 4.1.1.65), encoded by psd [PA14_65500].
- H2O + Phosphatidylethanolamine → Phosphoethanolamine + 1,2-Diacyl-sn-glycerol in the cytosol. Phosphatidylethanolamine ethanolaminephosphohydrolase (EC 3.1.4.3), encoded by plcN [PA14_21110] or plcH [PA14_53360].
- H2O + Phosphoethanolamine → Phosphate + NH3 + Acetaldehyde in the cytosol. ethanolamine-phosphate phosphate-lyase (deaminating; acetaldehyde-forming) (EC 4.2.3.2), no gene assigned.
- ps160161 + H+ → pe160161 + CO2 in the cytosol. Phosphatidylserine decarboxylase (n-C16:0 16:1) (EC 4.1.1.65), encoded by psd [PA14_65500]. *PY 04/15/14 Added for the biomass production of PE170cyc. Taken from Burk. Gene is ortholog from Burk.
- ps180181 + H+ → pe180181 + CO2 in the cytosol. Phosphatidylserine decarboxylase (n-C18:0 18:1) (EC 4.1.1.65), encoded by psd [PA14_65500]. *PY 04/15/14 Added for the biomass production of PE190cyc. Taken from Burk. Gene is ortholog from Burk.
- ATP + CoA + Carboxylic acid → PPi + AMP + Acyl-CoA in the cytosol. Acid:CoA ligase (AMP-forming) (EC 6.2.1.2), no gene assigned.
- H2O + Acyl-CoA → CoA + Carboxylic acid + H+ in the cytosol. Acyl-CoA hydrolase (EC 3.1.2.20), no gene assigned.